Organism: Homo sapiens
Category: Metabolite Pathway / Metabolic

Description
A triglyceride (TG, triacylglycerol, TAG, or triacylglyceride) is an ester derived from glycerol and three fatty acids. Triglycerides are the main constituents of body fat in humans and other animals, as well as vegetable fat. They are also present in the blood to enable the bidirectional transference of adipose fat and blood glucose from the liver, and are a major component of human skin oils. (Wikipedia) De novo biosynthesis of triglycerides is also known as the phosphatidic acid pathway, and it is mainly associated with the liver and adipose tissue. All membrane-localized enzymes are coloured dark green in the image. First, dihydroxyacetone phosphate (or glycerone phosphate) from glycolysis is used by the cytosolic enzyme glycerol-3-phosphate dehydrogenase [NAD(+)] to synthesize sn-glycerol 3-phosphate. Second, the mitochondrial outer membrane enzyme glycerol-3-phosphate acyltransferase esterifies an acyl-group to the sn-1 position of sn-glycerol 3-phosphate to form 1-acyl-sn-glycerol 3-phosphate (lysophosphatidic acid or LPA). The next three steps are localized to the endoplasmic reticulum membrane. The enzyme 1-acyl-sn-glycerol-3-phosphate acyltransferase converts LPA into phosphatidic acid (1,2-diacyl-sn-glycerol 3-phosphate) by esterifying an acyl-group to the sn-2 position of the glycerol backbone. Next, magnesium-dependent phosphatidate phosphatase catalyzes the conversion of phosphatidic acid into diacylglycerol. Last, the enzyme diacylglycerol O-acyltransferase synthesizes triacylglycerol from diacylglycerol and a fatty acyl-CoA.

Steps
1. NADH + Dihydroxyacetone phosphate + Hydrogen Ion => NAD + Glycerol 3-phosphate; enzyme: Glycerol-3-phosphate dehydrogenase [NAD(+)], cytoplasmic (GPD1)
2. Glycerol 3-phosphate + Stearidonoyl-CoA => Coenzyme A + LPA(18:4(6Z,9Z,12Z,15Z)/0:0); enzyme: Glycerol-3-phosphate acyltransferase 1, mitochondrial (GPAM)
3. Osbondoyl-CoA + LPA(18:4(6Z,9Z,12Z,15Z)/0:0) => Coenzyme A + PA(18:4(6Z,9Z,12Z,15Z)/22:5(4Z,7Z,10Z,13Z,16Z)); enzyme: 1-acyl-sn-glycerol-3-phosphate acyltransferase alpha (AGPAT1)
4. Water + PA(18:4(6Z,9Z,12Z,15Z)/22:5(4Z,7Z,10Z,13Z,16Z)) => DG(18:4(6Z,9Z,12Z,15Z)/22:5(4Z,7Z,10Z,13Z,16Z)/0:0) + Phosphate; enzyme: Phosphatidate phosphatase LPIN1 (LPIN1)
5. Eicosapentaenoyl-CoA + DG(18:4(6Z,9Z,12Z,15Z)/22:5(4Z,7Z,10Z,13Z,16Z)/0:0) => Coenzyme A + TG(18:4(6Z,9Z,12Z,15Z)/22:5(4Z,7Z,10Z,13Z,16Z)/20:5(5Z,8Z,11Z,14Z,17Z)); enzyme: Diacylglycerol O-acyltransferase 1 (DGAT1)

Linked pathways
Glycolysis via Dihydroxyacetone phosphate

Proteins
Glycerol-3-phosphate acyltransferase 1, mitochondrial (GPAM, Q9HCL2); Glycerol-3-phosphate dehydrogenase [NAD(+)], cytoplasmic (GPD1, P21695); 1-acyl-sn-glycerol-3-phosphate acyltransferase alpha (AGPAT1, Q99943); Diacylglycerol O-acyltransferase 1 (DGAT1, O75907); Phosphatidate phosphatase LPIN1 (LPIN1, Q14693)

Metabolites
Coenzyme A; DG(18:4(6Z,9Z,12Z,15Z)/22:5(4Z,7Z,10Z,13Z,16Z)/0:0); Dihydroxyacetone phosphate; Eicosapentaenoyl-CoA; Glycerol 3-phosphate; Hydrogen Ion; LPA(18:4(6Z,9Z,12Z,15Z)/0:0); NAD; NADH; Osbondoyl-CoA; PA(18:4(6Z,9Z,12Z,15Z)/22:5(4Z,7Z,10Z,13Z,16Z)); Phosphate; Stearidonoyl-CoA; TG(18:4(6Z,9Z,12Z,15Z)/22:5(4Z,7Z,10Z,13Z,16Z)/20:5(5Z,8Z,11Z,14Z,17Z)); Water

References
PMID 18238778, PMID 21873652, PMID 16214399, PMID 8944226, PMID 24549054, PMID 7772607, PMID 14702039, PMID 17974005

Pathway: De Novo Triacylglycerol Biosynthesis TG(18:4(6Z,9Z,12Z,15Z)/22:5(4Z,7Z,10Z,13Z,16Z)/20:5(5Z,8Z,11Z,14Z,17Z)) (SMP0025870, PW026745)